Naphthalene degradation in Lactiplantibacillus plantarum
Subsystem of Lactobacillus plantarum strain LZ95 (Tjmoutinho/Lactobacillus), a genome-scale metabolic model of Lactiplantibacillus plantarum. It holds 7 reactions and 6 genes.
The model file names no subsystems; reactions are grouped by the subsystem or pathway that their identifiers have in BiGG, VMH, KEGG or MetaCyc, so a group may be only a fragment of its pathway.

reaction | equation | compartment | EC | gene rule | PMID
rxn04723_c: rxn04723 | H2O + NAD + 3-Methylsalicylaldehyde ⇌ NADH + 2 H+ + 3-Methylsalicylate | cytosol | 1.2.1.- | 1590_._175_._peg_._1111 | -
rxn04736_c: (2-naphthyl)methanol:NAD+ oxidoreductase | NAD + (2-Naphthyl)methanol ⇌ NADH + H+ + 2-Naphthaldehyde | cytosol | 1.1.1.1 | 1590_._175_._peg_._1951 or 1590_._175_._peg_._288 or 1590_._175_._peg_._3169 or 1590_._175_._peg_._700 or 1590_._175_._peg_._859 | -
rxn04737_c: rxn04737 | H2O + NAD + 2-Naphthaldehyde ⇌ NADH + 2 H+ + 2-Naphthoic acid | cytosol | 1.2.1.- | 1590_._175_._peg_._1111 | -
rxn02107_c: salicylaldehyde:NAD+ oxidoreductase | H2O + NAD + Salicylaldehyde ⇌ NADH + 2 H+ + SALC | cytosol | 1.2.1.-, 1.2.1.65 | 1590_._175_._peg_._1111 | -
rxn04726_c: 1-hydroxymethylnaphthalene:NAD+ oxidoreductase | NAD + 1-Naphthalenemethanol ⇌ NADH + H+ + 1-Naphthaldehyde | cytosol | 1.1.1.1 | 1590_._175_._peg_._1951 or 1590_._175_._peg_._288 or 1590_._175_._peg_._3169 or 1590_._175_._peg_._700 or 1590_._175_._peg_._859 | -
rxn04727_c: rxn04727 | H2O + NAD + 1-Naphthaldehyde ⇌ NADH + 2 H+ + 1-Naphthoic acid | cytosol | 1.2.1.- | 1590_._175_._peg_._1111 | -
rxn04744_c: rxn04744 | H2O + NAD + 4-Hydroxymethylsalicylaldehyde ⇌ NADH + 2 H+ + 4-Hydroxymethylsalicylate | cytosol | 1.2.1.- | 1590_._175_._peg_._1111 | -

Genes: 1590_._175_._peg_._1111, 1590_._175_._peg_._1951, 1590_._175_._peg_._288, 1590_._175_._peg_._3169, 1590_._175_._peg_._700, 1590_._175_._peg_._859